Reactions with no subsystem in an organism or community that the file does not name (part 12 of 14)
Subsystem of pairedModel_3B05_Kbase.sbml_AS40_Kbase (ashi198/FBA_analysis), a genome-scale metabolic model of an organism or community that the file does not name. It holds 1972 reactions.

1544. ATP uridine 5 phosphotransferase (AS40_Kbase.sbml_R_rxn00709_c0)
   ATP + Uridine => H plus + ADP + UMP  (cytosol_0)
   Note: PROTEIN_ASSOCIATION:AS40.fsa_assembly.RAST.CDS.498

1545. UDP N acetyl D glucosamine N acetyl alpha D muramyloyl L Ala gamma D Glu L Lys D Ala D Ala diphosphoundecaprenol 4 beta N acetylglucosaminlytransferase (AS40_Kbase.sbml_R_rxn03933_c0)
   UDP N acetylglucosamine + MurAcoyl L Ala D gamma Glu L Lys D Ala D Ala diphospho undecaprenol <=> UDP + Undecaprenyl diphospho N acetylmuramoyl N acetylglucosamine L alanyl gamma D glutamyl L lysyl D alanyl D alanine  (cytosol_0)
   Note: PROTEIN_ASSOCIATION:(AS40.fsa_assembly.RAST.CDS.1784 or AS40.fsa_assembly.RAST.CDS.1528)

1546. Hexanoyl CoA acetyl CoA C acyltransferase (AS40_Kbase.sbml_R_rxn03248_c0)
   Acetyl CoA + Hexanoyl CoA <=> CoA + 3 Oxooctanoyl CoA  (cytosol_0)
   Note: PROTEIN_ASSOCIATION:AS40.fsa_assembly.RAST.CDS.2217

1547. 2 Isopropylmalate hydro lyase (AS40_Kbase.sbml_R_rxn02789_c0)
   2 Isopropylmalate <=> H2O + 2 Isopropylmaleate  (cytosol_0)
   Note: PROTEIN_ASSOCIATION:(AS40.fsa_assembly.RAST.CDS.3065 or (AS40.fsa_assembly.RAST.CDS.3064 and AS40.fsa_assembly.RAST.CDS.3065) or AS40.fsa_assembly.RAST.CDS.3064)

1548. 3 Isopropylmalate hydro lyase (AS40_Kbase.sbml_R_rxn02811_c0)
   3 Isopropylmalate <=> H2O + 2 Isopropylmaleate  (cytosol_0)
   Note: PROTEIN_ASSOCIATION:(AS40.fsa_assembly.RAST.CDS.3065 or (AS40.fsa_assembly.RAST.CDS.3065 and AS40.fsa_assembly.RAST.CDS.3064) or AS40.fsa_assembly.RAST.CDS.3064)

1549. ATP R glycerate 3 phosphotransferase (AS40_Kbase.sbml_R_rxn01102_c0)
   ATP + Glycerate => H plus + ADP + 3 Phosphoglycerate  (cytosol_0)
   Note: PROTEIN_ASSOCIATION:AS40.fsa_assembly.RAST.CDS.1509

1550. ATP 3 phospho D glycerate 1 phosphotransferase (AS40_Kbase.sbml_R_rxn01100_c0)
   ATP + 3 Phosphoglycerate <=> ADP + 1 3 Bisphospho D glycerate  (cytosol_0)
   Note: PROTEIN_ASSOCIATION:AS40.fsa_assembly.RAST.CDS.1238

1551. 2 Phospho D glycerate 2 3 phosphomutase (AS40_Kbase.sbml_R_rxn01106_c0)
   2 Phospho D glycerate <=> 3 Phosphoglycerate  (cytosol_0)
   Note: PROTEIN_ASSOCIATION:AS40.fsa_assembly.RAST.CDS.2324

1552. sedoheptulose 7 phosphate D glyceraldehyde 3 phosphate glyceronetransferase (AS40_Kbase.sbml_R_rxn01333_c0)
   Glyceraldehyde3 phosphate + Sedoheptulose7 phosphate <=> D fructose 6 phosphate + D Erythrose4 phosphate  (cytosol_0)
   Note: PROTEIN_ASSOCIATION:(AS40.fsa_assembly.RAST.CDS.884 or AS40.fsa_assembly.RAST.CDS.3686)

1553. ATP D fructose 6 phosphate 1 phosphotransferase (AS40_Kbase.sbml_R_rxn00545_c0)
   ATP + D fructose 6 phosphate => H plus + ADP + D fructose 1 6 bisphosphate  (cytosol_0)
   Note: PROTEIN_ASSOCIATION:AS40.fsa_assembly.RAST.CDS.2904

1554. D Fructose 1 6 bisphosphate 1 phosphohydrolase (AS40_Kbase.sbml_R_rxn00549_c0)
   H2O + D fructose 1 6 bisphosphate => Phosphate + D fructose 6 phosphate  (cytosol_0)
   Note: PROTEIN_ASSOCIATION:AS40.fsa_assembly.RAST.CDS.1014

1555. beta D Glucose 6 phosphate ketol isomerase (AS40_Kbase.sbml_R_rxn02380_c0)
   beta D Glucose 6 phosphate <=> D fructose 6 phosphate  (cytosol_0)
   Note: PROTEIN_ASSOCIATION:(AS40.fsa_assembly.RAST.CDS.1413 or AS40.fsa_assembly.RAST.CDS.1429)

1556. D Fructose 6 phosphate D glyceraldehyde 3 phosphate glycolaldehyde transferase (AS40_Kbase.sbml_R_rxn00785_c0)
   D fructose 6 phosphate + Glyceraldehyde3 phosphate <=> D Xylulose5 phosphate + D Erythrose4 phosphate  (cytosol_0)
   Note: PROTEIN_ASSOCIATION:AS40.fsa_assembly.RAST.CDS.885

1557. D Ribulose 5 phosphate 3 epimerase (AS40_Kbase.sbml_R_rxn01116_c0)
   D Ribulose5 phosphate <=> D Xylulose5 phosphate  (cytosol_0)
   Note: PROTEIN_ASSOCIATION:AS40.fsa_assembly.RAST.CDS.1793

1558. Sedoheptulose 7 phosphate D glyceraldehyde 3 phosphate glycolaldehyde transferase (AS40_Kbase.sbml_R_rxn01200_c0)
   Glyceraldehyde3 phosphate + Sedoheptulose7 phosphate <=> D Xylulose5 phosphate + ribose 5 phosphate  (cytosol_0)
   Note: PROTEIN_ASSOCIATION:AS40.fsa_assembly.RAST.CDS.885

1559. D ribose 5 phosphate aldose ketose isomerase (AS40_Kbase.sbml_R_rxn00777_c0)
   ribose 5 phosphate <=> D Ribulose5 phosphate  (cytosol_0)
   Note: PROTEIN_ASSOCIATION:AS40.fsa_assembly.RAST.CDS.1210

1560. D ribulose 5 phosphate formate lyase L 3 4 dihydroxybutan 2 one 4 phosphate forming (AS40_Kbase.sbml_R_rxn05040_c0)
   D Ribulose5 phosphate => H plus + Formate + 3 4 dihydroxy 2 butanone4 phosphate  (cytosol_0)
   Note: PROTEIN_ASSOCIATION:AS40.fsa_assembly.RAST.CDS.3281

1561. D arabinose 5 phosphate aldose ketose isomerase (AS40_Kbase.sbml_R_rxn01117_c0)
   D Arabinose5 phosphate <=> D Ribulose5 phosphate  (cytosol_0)
   Note: PROTEIN_ASSOCIATION:AS40.fsa_assembly.RAST.CDS.267

1562. D glucose 6 phosphate aldose ketose isomerase (AS40_Kbase.sbml_R_rxn00558_c0)
   D glucose 6 phosphate <=> D fructose 6 phosphate  (cytosol_0)
   Note: PROTEIN_ASSOCIATION:(AS40.fsa_assembly.RAST.CDS.1429 or AS40.fsa_assembly.RAST.CDS.1413)

1563. D mannose 6 phosphate aldose ketose isomerase (AS40_Kbase.sbml_R_rxn00559_c0)
   D mannose 6 phosphate <=> D fructose 6 phosphate  (cytosol_0)
   Note: PROTEIN_ASSOCIATION:AS40.fsa_assembly.RAST.CDS.422

1564. 2 deoxy D ribose 5 phosphate acetaldehyde lyase D glyceraldehyde 3 phosphate forming (AS40_Kbase.sbml_R_rxn00784_c0)
   deoxyribose 5 phosphate <=> Glyceraldehyde3 phosphate + Acetaldehyde  (cytosol_0)
   Note: PROTEIN_ASSOCIATION:AS40.fsa_assembly.RAST.CDS.3382

1565. Acetaldehyde NAD plus oxidoreductase (AS40_Kbase.sbml_R_rxn00506_c0)
   NAD + H2O + Acetaldehyde => 2 H plus + NADH + Acetate  (cytosol_0)
   Note: PROTEIN_ASSOCIATION:(AS40.fsa_assembly.RAST.CDS.2973 or AS40.fsa_assembly.RAST.CDS.1989)

1566. Acetaldehyde NADP plus oxidoreductase (AS40_Kbase.sbml_R_rxn00507_c0)
   NADP + H2O + Acetaldehyde => 2 H plus + NADPH + Acetate  (cytosol_0)
   Note: PROTEIN_ASSOCIATION:AS40.fsa_assembly.RAST.CDS.1059

1567. L serine hydro lyase adding indole L tryptophan forming (AS40_Kbase.sbml_R_rxn00474_c0)
   L Serine + indol => H2O + L Tryptophan  (cytosol_0)
   Note: PROTEIN_ASSOCIATION:(AS40.fsa_assembly.RAST.CDS.664 and AS40.fsa_assembly.RAST.CDS.666)

1568. L tryptophan oxygen 2 3 oxidoreductase decyclizing (AS40_Kbase.sbml_R_rxn00478_c0)
   O2 + L Tryptophan => N Formylkynurenine  (cytosol_0)
   Note: PROTEIN_ASSOCIATION:AS40.fsa_assembly.RAST.CDS.1411

1569. L serine hydro lyase adding 1 C indol 3 ylglycerol 3 phosphate L tryptophan and glyceraldehyde 3 phosphate forming (AS40_Kbase.sbml_R_rxn01964_c0)
   L Serine + Indoleglycerol phosphate => H2O + Glyceraldehyde3 phosphate + L Tryptophan  (cytosol_0)
   Note: PROTEIN_ASSOCIATION:(AS40.fsa_assembly.RAST.CDS.666 and AS40.fsa_assembly.RAST.CDS.664)

1570. UDP N acetylmuramoyl L alanyl D glutamate L meso 2 6 diaminoheptanedioate gamma ligase ADP forming (AS40_Kbase.sbml_R_rxn02011_c0)
   ATP + meso 2 6 Diaminopimelate + UDP N acetylmuramoyl L alanyl D glutamate => H plus + ADP + Phosphate + UDP N acetylmuramoyl L alanyl D gamma glutamyl meso 2 6 diaminopimelate  (cytosol_0)
   Note: PROTEIN_ASSOCIATION:AS40.fsa_assembly.RAST.CDS.1780

1571. UDP N acetylmuramoyl L alanyl D glutamyl meso 2 6 diaminoheptanedioate D alanyl D alanine ligaseADP forming (AS40_Kbase.sbml_R_rxn03164_c0)
   ATP + UDP N acetylmuramoyl L alanyl D gamma glutamyl meso 2 6 diaminopimelate + Ala => H plus + ADP + Phosphate + UDP N acetylmuramoyl L alanyl D glutamyl 6 carboxy L lysyl D alanyl D alanine  (cytosol_0)
   Note: PROTEIN_ASSOCIATION:AS40.fsa_assembly.RAST.CDS.1964

1572. 5 Phosphoribosylformylglycinamide L glutamine amido ligase ADP forming (AS40_Kbase.sbml_R_rxn03084_c0)
   ATP + H2O + L Glutamine + N Formyl GAR => H plus + ADP + Phosphate + L Glutamate + 5 Phosphoribosylformylglycinamidine  (cytosol_0)
   Note: PROTEIN_ASSOCIATION:(AS40.fsa_assembly.RAST.CDS.2223 and AS40.fsa_assembly.RAST.CDS.2223)

1573. 2 Formamido N1 5 phosphoribosylacetamidine cyclo ligase ADP forming (AS40_Kbase.sbml_R_rxn02937_c0)
   ATP + 5 Phosphoribosylformylglycinamidine => H plus + ADP + Phosphate + AIR  (cytosol_0)
   Note: PROTEIN_ASSOCIATION:AS40.fsa_assembly.RAST.CDS.151

1574. 5 amino 1 5 phospho D ribosylimidazole carbon dioxide ligase ADP forming (AS40_Kbase.sbml_R_rxn05114_c0)
   ATP + H2CO3 + AIR => H plus + ADP + Phosphate + 5 phosphoribosyl 5 carboxyaminoimidazole  (cytosol_0)
   Note: PROTEIN_ASSOCIATION:AS40.fsa_assembly.RAST.CDS.1712

1575. 5 carboxyamino 1 5 phospho D ribosylimidazole carboxymutase (AS40_Kbase.sbml_R_rxn05115_c0)
   5 phosphoribosyl 5 carboxyaminoimidazole <=> 5 Phosphoribosyl 4 carboxy 5 aminoimidazole  (cytosol_0)
   Note: PROTEIN_ASSOCIATION:AS40.fsa_assembly.RAST.CDS.1711

1576. 1 5 Phosphoribosyl 5 amino 4 carboxyimidazole L aspartate ligase ADP forming (AS40_Kbase.sbml_R_rxn03147_c0)
   ATP + L Aspartate + 5 Phosphoribosyl 4 carboxy 5 aminoimidazole => H plus + ADP + Phosphate + SAICAR  (cytosol_0)
   Note: PROTEIN_ASSOCIATION:AS40.fsa_assembly.RAST.CDS.1979

1577. murein D D carboxypeptidase murein5px4p periplasm (AS40_Kbase.sbml_R_rxn08890_c0)
   H2O + two disacharide linked murein units pentapeptide crosslinked tetrapeptide A2pm D ala middle of chain <=> two disacharide linked murein units tetrapeptide corsslinked tetrapeptide A2pm D ala middle of chain + D Alanine  (cytosol_0)
   Note: PROTEIN_ASSOCIATION:AS40.fsa_assembly.RAST.CDS.3180

1578. murein D D endopeptidase murein4px4p periplasm (AS40_Kbase.sbml_R_rxn08895_c0)
   H2O + two disacharide linked murein units tetrapeptide corsslinked tetrapeptide A2pm D ala middle of chain <=> two linked disacharide tetrapeptide murein units uncrosslinked middle of chain  (cytosol_0)
   Note: PROTEIN_ASSOCIATION:AS40.fsa_assembly.RAST.CDS.3180

1579. RXN0 6978c (AS40_Kbase.sbml_R_rxn12642_c0)
   H2O + Ala His <=> L Alanine + L Histidine  (cytosol_0)
   Note: PROTEIN_ASSOCIATION:AS40.fsa_assembly.RAST.CDS.2322

1580. L Aspartic acid oxygen oxidoreductase deaminating (AS40_Kbase.sbml_R_rxn00262_c0)
   H2O + L Aspartate + O2 => Oxaloacetate + NH3 + H2O2  (cytosol_0)
   Note: PROTEIN_ASSOCIATION:AS40.fsa_assembly.RAST.CDS.1004

1581. acetyl CoA oxaloacetate C acetyltransferase thioester hydrolysing (AS40_Kbase.sbml_R_rxn00256_c0)
   Acetyl CoA + Oxaloacetate + H2O => H plus + CoA + Citrate  (cytosol_0)
   Note: PROTEIN_ASSOCIATION:AS40.fsa_assembly.RAST.CDS.1903

1582. citrate hydro lyase cis aconitate forming (AS40_Kbase.sbml_R_rxn00974_c0)
   Citrate <=> H2O + cis Aconitate  (cytosol_0)
   Note: PROTEIN_ASSOCIATION:(AS40.fsa_assembly.RAST.CDS.67 or AS40.fsa_assembly.RAST.CDS.66)

1583. isocitrate hydro lyase cis aconitate forming (AS40_Kbase.sbml_R_rxn01388_c0)
   Isocitrate <=> H2O + cis Aconitate  (cytosol_0)
   Note: PROTEIN_ASSOCIATION:(AS40.fsa_assembly.RAST.CDS.67 or AS40.fsa_assembly.RAST.CDS.66)

1584. ATP L aspartate 4 phosphotransferase (AS40_Kbase.sbml_R_rxn00337_c0)
   ATP + L Aspartate <=> ADP + 4 Phospho L aspartate  (cytosol_0)
   Note: PROTEIN_ASSOCIATION:(AS40.fsa_assembly.RAST.CDS.3200 or AS40.fsa_assembly.RAST.CDS.1016 or AS40.fsa_assembly.RAST.CDS.263 or AS40.fsa_assembly.RAST.CDS.1444)

1585. aspartate racemase (AS40_Kbase.sbml_R_rxn00348_c0)
   L Aspartate <=> D Aspartate  (cytosol_0)
   Note: PROTEIN_ASSOCIATION:(AS40.fsa_assembly.RAST.CDS.2654 or AS40.fsa_assembly.RAST.CDS.1653)

1586. carbamoyl phosphate L aspartate carbamoyltransferase (AS40_Kbase.sbml_R_rxn01018_c0)
   L Aspartate + Carbamoylphosphate => H plus + Phosphate + N Carbamoyl L aspartate  (cytosol_0)
   Note: PROTEIN_ASSOCIATION:AS40.fsa_assembly.RAST.CDS.3737

1587. L aspartate oxygen oxidoreductase (AS40_Kbase.sbml_R_rxn00338_c0)
   L Aspartate + O2 => H plus + H2O2 + Iminoaspartate  (cytosol_0)
   Note: PROTEIN_ASSOCIATION:AS40.fsa_assembly.RAST.CDS.1004

1588. Isopentenyl diphosphate delta3 delta2 isomerase (AS40_Kbase.sbml_R_rxn00830_c0)
   Isopentenyldiphosphate <=> DMAPP  (cytosol_0)
   Note: PROTEIN_ASSOCIATION:AS40.fsa_assembly.RAST.CDS.527

1589. GPPSYN RXN (AS40_Kbase.sbml_R_rxn01213_c0)
   Isopentenyldiphosphate + DMAPP => PPi + H plus + Geranyldiphosphate  (cytosol_0)
   Note: PROTEIN_ASSOCIATION:Unknown

1590. Geranyl diphosphate isopentenyl diphosphate geranyltrans transferase (AS40_Kbase.sbml_R_rxn01466_c0)
   Isopentenyldiphosphate + Geranyldiphosphate => PPi + H plus + Farnesyldiphosphate  (cytosol_0)
   Note: PROTEIN_ASSOCIATION:Unknown

1591. Farnesyl diphosphate Isopentenyl diphosphate farnesyl cistransferase (AS40_Kbase.sbml_R_rxn03843_c0)
   Isopentenyldiphosphate + Farnesyldiphosphate => PPi + H plus + trans trans cis Geranylgeranyl diphosphate  (cytosol_0)
   Note: PROTEIN_ASSOCIATION:AS40.fsa_assembly.RAST.CDS.1842

1592. 2E 6E farnesyl diphosphate isopentenyl diphosphate cistransferase adding 8 isopentenyl units (AS40_Kbase.sbml_R_rxn04308_c0)
   7 Isopentenyldiphosphate + trans trans cis Geranylgeranyl diphosphate => 7 PPi + 7 H plus + Bactoprenyl diphosphate  (cytosol_0)
   Note: PROTEIN_ASSOCIATION:Unknown

1593. 2E 6E farnesyl diphosphate isopentenyl diphosphate farnesyltranstransferase adding 4 isopentenyl units (AS40_Kbase.sbml_R_rxn16108_c0)
   4 Isopentenyldiphosphate + Farnesyldiphosphate => 4 PPi + 4 H plus + all trans Heptaprenyl diphosphate  (cytosol_0)
   Note: PROTEIN_ASSOCIATION:Unknown

1594. R05611 (AS40_Kbase.sbml_R_rxn12008_c0)
   Isopentenyldiphosphate + all trans Heptaprenyl diphosphate => PPi + H plus + Farnesylfarnesylgeraniol  (cytosol_0)
   Note: PROTEIN_ASSOCIATION:Unknown

1595. 1 4 dihydroxy 2 naphthoate octaprenyltransferase (AS40_Kbase.sbml_R_rxn08333_c0)
   1 4 Dihydroxy 2 naphthoate + Farnesylfarnesylgeraniol => PPi + CO2 + 2 Demethylmenaquinol 8  (cytosol_0)
   Note: PROTEIN_ASSOCIATION:AS40.fsa_assembly.RAST.CDS.2701

1596. all trans octaprenyl diphosphate 4 hydroxybenzoate 3 octaprenyltransferase (AS40_Kbase.sbml_R_rxn03893_c0)
   Farnesylfarnesylgeraniol + 4 Hydroxybenzoate => PPi + H plus + 3 Octaprenyl 4 hydroxybenzoate  (cytosol_0)
   Note: PROTEIN_ASSOCIATION:Unknown

1597. Deoxyguanosine orthophosphate ribosyltransferase (AS40_Kbase.sbml_R_rxn01446_c0)
   Phosphate + Deoxyguanosine <=> Guanine + deoxyribose 1 phosphate  (cytosol_0)
   Note: PROTEIN_ASSOCIATION:(AS40.fsa_assembly.RAST.CDS.1945 or AS40.fsa_assembly.RAST.CDS.3197)

1598. L serine ammonia lyase (AS40_Kbase.sbml_R_rxn00165_c0)
   L Serine => NH3 + Pyruvate  (cytosol_0)
   Note: PROTEIN_ASSOCIATION:((AS40.fsa_assembly.RAST.CDS.2744 and AS40.fsa_assembly.RAST.CDS.2744) or AS40.fsa_assembly.RAST.CDS.2166)

1599. pyruvic cytochrome b1 dehydrogenase (AS40_Kbase.sbml_R_rxn09167_c0)
   H2O + Ubiquinone 8 + Pyruvate => CO2 + Ubiquinol 8 + Acetate  (cytosol_0)
   Note: PROTEIN_ASSOCIATION:AS40.fsa_assembly.RAST.CDS.3111

1600. R07399 (AS40_Kbase.sbml_R_rxn05109_c0)
   Acetyl CoA + H2O + Pyruvate => H plus + CoA + D Citramalate  (cytosol_0)
   Note: PROTEIN_ASSOCIATION:AS40.fsa_assembly.RAST.CDS.3066

1601. pyruvate NAD plus 2 oxidoreductase CoA acetylating (AS40_Kbase.sbml_R_rxn00154_c0)
   CoA + NAD + Pyruvate => Acetyl CoA + NADH + CO2  (cytosol_0)
   Note: PROTEIN_ASSOCIATION:(AS40.fsa_assembly.RAST.CDS.1753 or AS40.fsa_assembly.RAST.CDS.1752 or (AS40.fsa_assembly.RAST.CDS.2740 or AS40.fsa_assembly.RAST.CDS.2782) or AS40.fsa_assembly.RAST.CDS.840)

1602. butanoyl CoA acetyl CoA C butanoyltransferase (AS40_Kbase.sbml_R_rxn00874_c0)
   Acetyl CoA + Butyryl CoA <=> CoA + 3 Oxohexanoyl CoA  (cytosol_0)
   Note: PROTEIN_ASSOCIATION:(AS40.fsa_assembly.RAST.CDS.2795 or AS40.fsa_assembly.RAST.CDS.2217)

1603. FabH (AS40_Kbase.sbml_R_rxn08766_c0)
   Acetyl CoA + Malonyl acyl carrierprotein => CoA + CO2 + Acetoacetyl ACP  (cytosol_0)
   Note: PROTEIN_ASSOCIATION:(AS40.fsa_assembly.RAST.CDS.865 or AS40.fsa_assembly.RAST.CDS.1083 or AS40.fsa_assembly.RAST.CDS.2094)

1604. Acetyl CoA carbon dioxide ligase ADP forming (AS40_Kbase.sbml_R_rxn06673_c0)
   Acetyl CoA + Carboxybiotin carboxyl carrier protein => Holo carboxylase + Malonyl CoA  (cytosol_0)
   Note: PROTEIN_ASSOCIATION:(AS40.fsa_assembly.RAST.CDS.1811 and AS40.fsa_assembly.RAST.CDS.2442)

1605. biotin carboxyl carrier protein carbon dioxide ligase ADP forming (AS40_Kbase.sbml_R_rxn06672_c0)
   ATP + H2CO3 + Holo carboxylase => H plus + ADP + Phosphate + Carboxybiotin carboxyl carrier protein  (cytosol_0)
   Note: PROTEIN_ASSOCIATION:(AS40.fsa_assembly.RAST.CDS.1085 and AS40.fsa_assembly.RAST.CDS.1084)

1606. Acetyl CoA L homoserine O acetyltransferase (AS40_Kbase.sbml_R_rxn01303_c0)
   Acetyl CoA + L Homoserine => CoA + O Acetyl L homoserine  (cytosol_0)
   Note: PROTEIN_ASSOCIATION:AS40.fsa_assembly.RAST.CDS.263

1607. O acetyl L homoserine hydrogen sulfide S 3 amino 3 carboxypropyltransferase (AS40_Kbase.sbml_R_rxn00952_c0)
   H2S + O Acetyl L homoserine => Homocysteine + Acetate  (cytosol_0)
   Note: PROTEIN_ASSOCIATION:(AS40.fsa_assembly.RAST.CDS.264 or AS40.fsa_assembly.RAST.CDS.262 or AS40.fsa_assembly.RAST.CDS.2968)

1608. L serine hydro lyase adding homocysteine L cystathionine forming (AS40_Kbase.sbml_R_rxn15167_c0)
   L Serine + Homocysteine <=> H2O + L Cystathionine  (cytosol_0)
   Note: PROTEIN_ASSOCIATION:AS40.fsa_assembly.RAST.CDS.2537

1609. Octanoyl CoA acetyl CoA C acyltransferase (AS40_Kbase.sbml_R_rxn02680_c0)
   Acetyl CoA + Octanoyl CoA <=> CoA + 3 Oxodecanoyl CoA  (cytosol_0)
   Note: PROTEIN_ASSOCIATION:AS40.fsa_assembly.RAST.CDS.2217

1610. Decanoyl CoA acetyl CoA C acyltransferase (AS40_Kbase.sbml_R_rxn03243_c0)
   Acetyl CoA + Decanoyl CoA <=> CoA + 3 Oxododecanoyl CoA  (cytosol_0)
   Note: PROTEIN_ASSOCIATION:AS40.fsa_assembly.RAST.CDS.2217

1611. Acetyl CoA carbon dioxide ligase ADP forming (AS40_Kbase.sbml_R_rxn00533_c0)
   Acetyl CoA + ATP + H2CO3 => H plus + ADP + Phosphate + Malonyl CoA  (cytosol_0)
   Note: PROTEIN_ASSOCIATION:(AS40.fsa_assembly.RAST.CDS.747 or AS40.fsa_assembly.RAST.CDS.1811 or AS40.fsa_assembly.RAST.CDS.2442)

1612. acetyl CoA propanoyl CoA 2 C acetyltransferase (AS40_Kbase.sbml_R_rxn00676_c0)
   Acetyl CoA + Propionyl CoA <=> CoA + 2 Methylacetoacetyl CoA  (cytosol_0)
   Note: PROTEIN_ASSOCIATION:AS40.fsa_assembly.RAST.CDS.2217

1613. S 3 hydroxy 3 methylglutaryl CoA acetoacetate lyase acetyl CoA forming (AS40_Kbase.sbml_R_rxn00991_c0)
   HMG CoA <=> Acetyl CoA + Acetoacetate  (cytosol_0)
   Note: PROTEIN_ASSOCIATION:AS40.fsa_assembly.RAST.CDS.2406

1614. Acetyl CoA glycine C acetyltransferase (AS40_Kbase.sbml_R_rxn00274_c0)
   Acetyl CoA + Glycine => CoA + L 2 Amino acetoacetate  (cytosol_0)
   Note: PROTEIN_ASSOCIATION:(AS40.fsa_assembly.RAST.CDS.80 or AS40.fsa_assembly.RAST.CDS.2538)

1615. Acetyl CoA D glucosamine 1 phosphate N acetyltransferase (AS40_Kbase.sbml_R_rxn03638_c0)
   Acetyl CoA + D Glucosamine1 phosphate => H plus + CoA + N Acetyl D glucosamine1 phosphate  (cytosol_0)
   Note: PROTEIN_ASSOCIATION:Unknown

1616. UTP N acetyl alpha D glucosamine 1 phosphate uridylyltransferase (AS40_Kbase.sbml_R_rxn00293_c0)
   UTP + N Acetyl D glucosamine1 phosphate => PPi + UDP N acetylglucosamine  (cytosol_0)
   Note: PROTEIN_ASSOCIATION:Unknown

1617. palmitoyl lipoteichoic acid synthesis n24 linked N acetylglucosamine substituted (AS40_Kbase.sbml_R_rxn10307_c0)
   24 UDP N acetylglucosamine + Palmitoyllipoteichoic acid n24 linked unsubstituted <=> 24 UDP + Palmitoyllipoteichoic acid n24 linked N acetyl D glucosamine  (cytosol_0)
   Note: PROTEIN_ASSOCIATION:AS40.fsa_assembly.RAST.CDS.490

1618. anteisopentadecanoyl lipoteichoic acid synthesis n24 linked N acetylglucosamine substituted (AS40_Kbase.sbml_R_rxn10314_c0)
   24 UDP N acetylglucosamine + Anteisopentadecanoyllipoteichoic acid n24 linked unsubstituted <=> 24 UDP + Anteisopentadecanoyllipoteichoic acid n24 linked N acetyl D glucosamine  (cytosol_0)
   Note: PROTEIN_ASSOCIATION:AS40.fsa_assembly.RAST.CDS.490

1619. isopentadecanoyl lipoteichoic acid synthesis n24 linked N acetylglucosamine substituted (AS40_Kbase.sbml_R_rxn10313_c0)
   24 UDP N acetylglucosamine + Isopentadecanoyllipoteichoic acid n24 linked unsubstituted <=> 24 UDP + Isopentadecanoyllipoteichoic acid n24 linked N acetyl D glucosamine  (cytosol_0)
   Note: PROTEIN_ASSOCIATION:AS40.fsa_assembly.RAST.CDS.490

1620. stearoyl lipoteichoic acid synthesis n24 linked N acetylglucosamine substituted (AS40_Kbase.sbml_R_rxn10309_c0)
   24 UDP N acetylglucosamine + Stearoyllipoteichoic acid n24 linked unsubstituted <=> 24 UDP + Stearoyllipoteichoic acid n24 linked N acetyl D glucosamine  (cytosol_0)
   Note: PROTEIN_ASSOCIATION:AS40.fsa_assembly.RAST.CDS.490

1621. isohexadecanoyl lipoteichoic acid synthesis n24 linked N acetylglucosamine substituted (AS40_Kbase.sbml_R_rxn10315_c0)
   24 UDP N acetylglucosamine + Isohexadecanoyllipoteichoic acid n24 linked unsubstituted <=> 24 UDP + Isohexadecanoyllipoteichoic acid n24 linked N acetyl D glucosamine  (cytosol_0)
   Note: PROTEIN_ASSOCIATION:AS40.fsa_assembly.RAST.CDS.490

1622. myristoyl lipoteichoic acid synthesis n24 linked N acetylglucosamine substituted (AS40_Kbase.sbml_R_rxn10308_c0)
   24 UDP N acetylglucosamine + Myristoyllipoteichoic acid n24 linked unsubstituted <=> 24 UDP + Myristoyllipoteichoic acid n24 linked N acetyl D glucosamine  (cytosol_0)
   Note: PROTEIN_ASSOCIATION:AS40.fsa_assembly.RAST.CDS.490

1623. isotetradecanoyl lipoteichoic acid synthesis n24 linked N acetylglucosamine substituted (AS40_Kbase.sbml_R_rxn10312_c0)
   24 UDP N acetylglucosamine + Isotetradecanoyllipoteichoic acid n24 linked unsubstituted <=> 24 UDP + Isotetradecanoyllipoteichoic acid n24 linked N acetyl D glucosamine  (cytosol_0)
   Note: PROTEIN_ASSOCIATION:AS40.fsa_assembly.RAST.CDS.490

1624. Lauroyl CoA acetyl CoA C acyltransferase (AS40_Kbase.sbml_R_rxn06510_c0)
   Acetyl CoA + Lauroyl CoA => CoA + 3 Oxotetradecanoyl CoA  (cytosol_0)
   Note: PROTEIN_ASSOCIATION:Unknown

1625. Acetoacetate CoA ligase AMP forming (AS40_Kbase.sbml_R_rxn00988_c0)
   CoA + ATP + Acetoacetate => PPi + H plus + AMP + Acetoacetyl CoA  (cytosol_0)
   Note: PROTEIN_ASSOCIATION:AS40.fsa_assembly.RAST.CDS.2220

1626. isotetradecanoyl CDPdiacylglycerol serine O phosphatidyltransferase (AS40_Kbase.sbml_R_rxn10228_c0)
   L Serine + CDP 1 2 diisotetradecanoylglycerol => 2 H plus + CMP + Diisotetradecanoylphosphatidylserine  (cytosol_0)
   Note: PROTEIN_ASSOCIATION:AS40.fsa_assembly.RAST.CDS.273

1627. Phosphatidylserine syntase n C14 0 (AS40_Kbase.sbml_R_rxn09206_c0)
   L Serine + CDP 1 2 ditetradecanoylglycerol => 2 H plus + CMP + phosphatidylserine ditetradecanoyl  (cytosol_0)
   Note: PROTEIN_ASSOCIATION:AS40.fsa_assembly.RAST.CDS.273

1628. Phosphatidylserine syntase n C16 1 (AS40_Kbase.sbml_R_rxn09209_c0)
   L Serine + CDP 1 2 dihexadec 9 enoylglycerol => 2 H plus + CMP + phosphatidylserine dihexadec 9 enoyl  (cytosol_0)
   Note: PROTEIN_ASSOCIATION:AS40.fsa_assembly.RAST.CDS.273

1629. anteisopentadecanoyl CDPdiacylglycerol serine O phosphatidyltransferase (AS40_Kbase.sbml_R_rxn10230_c0)
   L Serine + CDP 1 2 dianteisopentadecanoylglycerol => 2 H plus + CMP + Dianteisopentadecanoylphosphatidylserine  (cytosol_0)
   Note: PROTEIN_ASSOCIATION:AS40.fsa_assembly.RAST.CDS.273

1630. anteisoheptadecanoyl CDPdiacylglycerol serine O phosphatidyltransferase (AS40_Kbase.sbml_R_rxn10227_c0)
   L Serine + CDP 1 2 dianteisoheptadecanoylglycerol => 2 H plus + CMP + Dianteisoheptadecanoylphosphatidylserine  (cytosol_0)
   Note: PROTEIN_ASSOCIATION:AS40.fsa_assembly.RAST.CDS.273

1631. Phosphatidylserine syntase n C18 0 (AS40_Kbase.sbml_R_rxn09210_c0)
   L Serine + CDP 1 2 dioctadecanoylglycerol => 2 H plus + CMP + phosphatidylserine dioctadecanoyl  (cytosol_0)
   Note: PROTEIN_ASSOCIATION:AS40.fsa_assembly.RAST.CDS.273

1632. Phosphatidylserine syntase n C12 0 (AS40_Kbase.sbml_R_rxn09205_c0)
   L Serine + CDP 1 2 didodecanoylglycerol => 2 H plus + CMP + phosphatidylserine didodecanoyl  (cytosol_0)
   Note: PROTEIN_ASSOCIATION:AS40.fsa_assembly.RAST.CDS.273

1633. isopentadecanoyl CDPdiacylglycerol serine O phosphatidyltransferase (AS40_Kbase.sbml_R_rxn10229_c0)
   L Serine + CDP 1 2 diisopentadecanoylglycerol => 2 H plus + CMP + Diisopentadecanoylphosphatidylserine  (cytosol_0)
   Note: PROTEIN_ASSOCIATION:AS40.fsa_assembly.RAST.CDS.273

1634. isoheptadecanoyl CDPdiacylglycerol serine O phosphatidyltransferase (AS40_Kbase.sbml_R_rxn10226_c0)
   L Serine + CDP 1 2 diisoheptadecanoylglycerol => 2 H plus + CMP + Diisoheptadecanoylphosphatidylserine  (cytosol_0)
   Note: PROTEIN_ASSOCIATION:AS40.fsa_assembly.RAST.CDS.273

1635. Phosphatidylserine syntase n C18 1 (AS40_Kbase.sbml_R_rxn09211_c0)
   L Serine + CDP 1 2 dioctadec 11 enoylglycerol => 2 H plus + CMP + phosphatidylserine dioctadec 11 enoyl  (cytosol_0)
   Note: PROTEIN_ASSOCIATION:AS40.fsa_assembly.RAST.CDS.273

1636. Phosphatidylserine syntase n C14 1 (AS40_Kbase.sbml_R_rxn09207_c0)
   L Serine + CDP 1 2 ditetradec 7 enoylglycerol => 2 H plus + CMP + phosphatidylserine ditetradec 7 enoyl  (cytosol_0)
   Note: PROTEIN_ASSOCIATION:AS40.fsa_assembly.RAST.CDS.273

1637. Phosphatidylserine syntase n C16 0 (AS40_Kbase.sbml_R_rxn09208_c0)
   L Serine + CDP 1 2 dihexadecanoylglycerol => 2 H plus + CMP + phosphatidylserine dihexadecanoyl  (cytosol_0)
   Note: PROTEIN_ASSOCIATION:AS40.fsa_assembly.RAST.CDS.273

1638. RXN 13329c (AS40_Kbase.sbml_R_rxn23589_c0)
   NH3 + Glyoxalate => H2O + Iminoglycine  (cytosol_0)
   Note: PROTEIN_ASSOCIATION:Unknown

1639. 1R 6R 6 hydroxy 2 succinylcyclohexa 2 4 diene 1 carboxylate hydrolyase 2 succinylbenzoate forming (AS40_Kbase.sbml_R_rxn02832_c0)
   SHCHC => H2O + Succinylbenzoate  (cytosol_0)
   Note: PROTEIN_ASSOCIATION:AS40.fsa_assembly.RAST.CDS.2703

1640. O Succinylbenzoate CoA ligase AMP forming (AS40_Kbase.sbml_R_rxn02831_c0)
   CoA + ATP + Succinylbenzoate => PPi + H plus + AMP + Succinylbenzoyl CoA  (cytosol_0)
   Note: PROTEIN_ASSOCIATION:AS40.fsa_assembly.RAST.CDS.2705

1641. O Succinylbenzoyl CoA 1 4 dihydroxy 2 naphthoate lyase (AS40_Kbase.sbml_R_rxn02898_c0)
   Succinylbenzoyl CoA => CoA + 1 4 Dihydroxy 2 naphthoate  (cytosol_0)
   Note: PROTEIN_ASSOCIATION:AS40.fsa_assembly.RAST.CDS.2700

1642. 5 phosphoribosylamine diphosphate phospho alpha D ribosyltransferase glutamate amidating (AS40_Kbase.sbml_R_rxn00790_c0)
   PRPP + H2O + L Glutamine => PPi + H plus + L Glutamate + 5 Phosphoribosylamine  (cytosol_0)
   Note: PROTEIN_ASSOCIATION:AS40.fsa_assembly.RAST.CDS.1330

1643. UTP L glutamine amido ligase ADP forming (AS40_Kbase.sbml_R_rxn00412_c0)
   ATP + H2O + UTP + L Glutamine => 2 H plus + ADP + Phosphate + CTP + L Glutamate  (cytosol_0)
   Note: PROTEIN_ASSOCIATION:AS40.fsa_assembly.RAST.CDS.2938

1644. 4 Phosphopantothenate L cysteine ligase (AS40_Kbase.sbml_R_rxn09177_c0)
   CTP + L Cysteine + 4 phosphopantothenate => PPi + 2 H plus + CMP + R 4 Phosphopantothenoyl L cysteine  (cytosol_0)
   Note: PROTEIN_ASSOCIATION:AS40.fsa_assembly.RAST.CDS.3759

1645. isohexadecanoyl phosphatidate cytidylyltransferase (AS40_Kbase.sbml_R_rxn10225_c0)
   CTP + 1 2 diisohexadecanoyl sn glycerol 3 phosphate => PPi + H plus + CDP 1 2 diisohexadecanoylglycerol  (cytosol_0)
   Note: PROTEIN_ASSOCIATION:AS40.fsa_assembly.RAST.CDS.706

1646. CDP diacylglycerol synthetase n C14 1 (AS40_Kbase.sbml_R_rxn08308_c0)
   CTP + 1 2 ditetradec 7 enoyl sn glycerol 3 phosphate => PPi + H plus + CDP 1 2 ditetradec 7 enoylglycerol  (cytosol_0)
   Note: PROTEIN_ASSOCIATION:AS40.fsa_assembly.RAST.CDS.706

1647. isotetradecanoyl phosphatidate cytidylyltransferase (AS40_Kbase.sbml_R_rxn10222_c0)
   CTP + 1 2 diisotetradecanoyl sn glycerol 3 phosphate => PPi + H plus + CDP 1 2 diisotetradecanoylglycerol  (cytosol_0)
   Note: PROTEIN_ASSOCIATION:AS40.fsa_assembly.RAST.CDS.706

1648. CDP diacylglycerol synthetase n C18 0 (AS40_Kbase.sbml_R_rxn08311_c0)
   CTP + 1 2 dioctadecanoyl sn glycerol 3 phosphate => PPi + H plus + CDP 1 2 dioctadecanoylglycerol  (cytosol_0)
   Note: PROTEIN_ASSOCIATION:AS40.fsa_assembly.RAST.CDS.706

1649. Phosphatidylglycerol synthase n C18 0 (AS40_Kbase.sbml_R_rxn09113_c0)
   Glycerol 3 phosphate + CDP 1 2 dioctadecanoylglycerol => CMP + Phosphatidylglycerophosphate dioctadecanoyl  (cytosol_0)
   Note: PROTEIN_ASSOCIATION:Unknown

1650. phosphatidylglycerol phosphate phosphatase periplasm n C18 0 (AS40_Kbase.sbml_R_rxn09106_c0)
   H2O + Phosphatidylglycerophosphate dioctadecanoyl => H plus + Phosphate + Phosphatidylglycerol dioctadecanoyl  (cytosol_0)
   Note: PROTEIN_ASSOCIATION:Unknown

1651. stearoyl cardiolipin synthase (AS40_Kbase.sbml_R_rxn10336_c0)
   2 Phosphatidylglycerol dioctadecanoyl => Glycerol + Stearoylcardiolipin B subtilis  (cytosol_0)
   Note: PROTEIN_ASSOCIATION:Unknown

1652. CDP diacylglycerol synthetase n C12 0 (AS40_Kbase.sbml_R_rxn08306_c0)
   CTP + 1 2 didodecanoyl sn glycerol 3 phosphate => PPi + H plus + CDP 1 2 didodecanoylglycerol  (cytosol_0)
   Note: PROTEIN_ASSOCIATION:AS40.fsa_assembly.RAST.CDS.706

1653. CDP diacylglycerol synthetase n C16 1 (AS40_Kbase.sbml_R_rxn08310_c0)
   CTP + 1 2 dihexadec 9 enoyl sn glycerol 3 phosphate => PPi + H plus + CDP 1 2 dihexadec 9 enoylglycerol  (cytosol_0)
   Note: PROTEIN_ASSOCIATION:AS40.fsa_assembly.RAST.CDS.706

1654. anteisopentadecanoyl phosphatidate cytidylyltransferase (AS40_Kbase.sbml_R_rxn10224_c0)
   CTP + 1 2 dianteisopentadecanoyl sn glycerol 3 phosphate => PPi + H plus + CDP 1 2 dianteisopentadecanoylglycerol  (cytosol_0)
   Note: PROTEIN_ASSOCIATION:AS40.fsa_assembly.RAST.CDS.706

1655. anteisoheptadecanoyl phosphatidate cytidylyltransferase (AS40_Kbase.sbml_R_rxn10221_c0)
   CTP + 1 2 dianteisoheptadecanoyl sn glycerol 3 phosphate => PPi + H plus + CDP 1 2 dianteisoheptadecanoylglycerol  (cytosol_0)
   Note: PROTEIN_ASSOCIATION:AS40.fsa_assembly.RAST.CDS.706

1656. CDP diacylglycerol synthetase n C18 1 (AS40_Kbase.sbml_R_rxn08312_c0)
   CTP + 1 2 dioctadec 11 enoyl sn glycerol 3 phosphate => PPi + H plus + CDP 1 2 dioctadec 11 enoylglycerol  (cytosol_0)
   Note: PROTEIN_ASSOCIATION:AS40.fsa_assembly.RAST.CDS.706

1657. CDP diacylglycerol synthetase n C16 0 (AS40_Kbase.sbml_R_rxn08309_c0)
   CTP + 1 2 dihexadecanoyl sn glycerol 3 phosphate => PPi + H plus + CDP 1 2 dihexadecanoylglycerol  (cytosol_0)
   Note: PROTEIN_ASSOCIATION:AS40.fsa_assembly.RAST.CDS.706

1658. isopentadecanoyl phosphatidate cytidylyltransferase (AS40_Kbase.sbml_R_rxn10223_c0)
   CTP + 1 2 diisopentadecanoyl sn glycerol 3 phosphate => PPi + H plus + CDP 1 2 diisopentadecanoylglycerol  (cytosol_0)
   Note: PROTEIN_ASSOCIATION:AS40.fsa_assembly.RAST.CDS.706

1659. ATP CDP phosphotransferase (AS40_Kbase.sbml_R_rxn00409_c0)
   ATP + CDP <=> ADP + CTP  (cytosol_0)
   Note: PROTEIN_ASSOCIATION:AS40.fsa_assembly.RAST.CDS.692

1660. isoheptadecanoyl phosphatidate cytidylyltransferase (AS40_Kbase.sbml_R_rxn10220_c0)
   CTP + 1 2 diisoheptadecanoyl sn glycerol 3 phosphate => PPi + H plus + CDP 1 2 diisoheptadecanoylglycerol  (cytosol_0)
   Note: PROTEIN_ASSOCIATION:AS40.fsa_assembly.RAST.CDS.706

1661. CDP diacylglycerol synthetase n C14 0 (AS40_Kbase.sbml_R_rxn08307_c0)
   CTP + 1 2 ditetradecanoyl sn glycerol 3 phosphate => PPi + H plus + CDP 1 2 ditetradecanoylglycerol  (cytosol_0)
   Note: PROTEIN_ASSOCIATION:AS40.fsa_assembly.RAST.CDS.706

1662. CTP diphosphohydrolase diphosphate forming (AS40_Kbase.sbml_R_rxn00367_c0)
   H2O + CTP => PPi + 2 H plus + CMP  (cytosol_0)
   Note: PROTEIN_ASSOCIATION:AS40.fsa_assembly.RAST.CDS.62

1663. L Glutamine amidohydrolase (AS40_Kbase.sbml_R_rxn00189_c0)
   H2O + L Glutamine => L Glutamate + NH3  (cytosol_0)
   Note: PROTEIN_ASSOCIATION:(AS40.fsa_assembly.RAST.CDS.3205 or AS40.fsa_assembly.RAST.CDS.2266 or AS40.fsa_assembly.RAST.CDS.1901)

1664. hydrogen carbonate L glutamine amido ligase ADP forming carbamate phosphorylating (AS40_Kbase.sbml_R_rxn00414_c0)
   2 ATP + H2O + H2CO3 + L Glutamine => 2 H plus + 2 ADP + Phosphate + L Glutamate + Carbamoylphosphate  (cytosol_0)
   Note: PROTEIN_ASSOCIATION:(AS40.fsa_assembly.RAST.CDS.2266 and AS40.fsa_assembly.RAST.CDS.1901)

1665. 4 amino 4 deoxychorismate pyruvate lyase (AS40_Kbase.sbml_R_rxn03841_c0)
   ADC => ABEE + H plus + Pyruvate  (cytosol_0)
   Note: PROTEIN_ASSOCIATION:AS40.fsa_assembly.RAST.CDS.3397

1666. 2 amino 4 hydroxy 6 hydroxymethyl 7 8 dihydropteridine diphosphate 4 aminobenzoate 2 amino 4 hydroxydihydropteridine 6 methenyltransferase (AS40_Kbase.sbml_R_rxn02201_c0)
   ABEE + 2 Amino 4 hydroxy 6 hydroxymethyl 7 8 dihydropteridinediphosphate => PPi + H plus + Dihydropteroate  (cytosol_0)
   Note: PROTEIN_ASSOCIATION:(AS40.fsa_assembly.RAST.CDS.175 or AS40.fsa_assembly.RAST.CDS.854)

1667. 2 amino 4 hydroxy 6 hydroxymethyl 7 8 dihydropteridine 4 aminobenzoate 2 amino 4 hydroxydihydropteridine 6 methenyltransferase (AS40_Kbase.sbml_R_rxn02200_c0)
   ABEE + 6 hydroxymethyl dihydropterin <=> Dihydropteroate + H2O  (cytosol_0)
   Note: PROTEIN_ASSOCIATION:(AS40.fsa_assembly.RAST.CDS.175 or AS40.fsa_assembly.RAST.CDS.854)

1668. 4 Hydroxyphenylpyruvate oxygen oxidoreductase hydroxylating decarboxylating (AS40_Kbase.sbml_R_rxn01827_c0)
   O2 + p hydroxyphenylpyruvate => CO2 + Homogentisate  (cytosol_0)
   Note: PROTEIN_ASSOCIATION:AS40.fsa_assembly.RAST.CDS.1357

1669. Homogentisate oxygen 1 2 oxidoreductase decyclizing (AS40_Kbase.sbml_R_rxn01825_c0)
   O2 + Homogentisate => H plus + 4 Maleylacetoacetate  (cytosol_0)
   Note: PROTEIN_ASSOCIATION:AS40.fsa_assembly.RAST.CDS.1359

1670. D glucosamine 6 phosphate aminohydrolase ketol isomerizing (AS40_Kbase.sbml_R_rxn00552_c0)
   H2O + D Glucosamine phosphate => D fructose 6 phosphate + NH3  (cytosol_0)
   Note: PROTEIN_ASSOCIATION:AS40.fsa_assembly.RAST.CDS.2643

1671. D Glucosamine 1 phosphate 1 6 phosphomutase (AS40_Kbase.sbml_R_rxn01485_c0)
   D Glucosamine1 phosphate <=> D Glucosamine phosphate  (cytosol_0)
   Note: PROTEIN_ASSOCIATION:AS40.fsa_assembly.RAST.CDS.2519

1672. methionyl aminopeptidase (AS40_Kbase.sbml_R_rxn12645_c0)
   H2O + gly asn L <=> Glycine + L Asparagine  (cytosol_0)
   Note: PROTEIN_ASSOCIATION:AS40.fsa_assembly.RAST.CDS.2322

1673. L Asparagine amidohydrolase (AS40_Kbase.sbml_R_rxn00342_c0)
   H2O + L Asparagine => L Aspartate + NH3  (cytosol_0)
   Note: PROTEIN_ASSOCIATION:AS40.fsa_assembly.RAST.CDS.926

1674. 4 Phosphopantothenate L cysteine ligase (AS40_Kbase.sbml_R_rxn12512_c0)
   ATP + L Cysteine + 4 phosphopantothenate => PPi + 2 H plus + AMP + R 4 Phosphopantothenoyl L cysteine  (cytosol_0)
   Note: PROTEIN_ASSOCIATION:AS40.fsa_assembly.RAST.CDS.3759

1675. biotin synthase (AS40_Kbase.sbml_R_rxn17731_c0)
   L Cysteine + 2 S Adenosyl L methionine + Dethiobiotin => L Alanine + 2 L Methionine + 2 5 Deoxyadenosine + BIOT  (cytosol_0)
   Note: PROTEIN_ASSOCIATION:AS40.fsa_assembly.RAST.CDS.1106

1676. biotin CoA ligase AMP forming (AS40_Kbase.sbml_R_rxn00792_c0)
   ATP + BIOT => PPi + Biotinyl 5 AMP  (cytosol_0)
   Note: PROTEIN_ASSOCIATION:AS40.fsa_assembly.RAST.CDS.702

1677. 5 10 Methylenetetrahydrofolate dUMP C methyltransferase (AS40_Kbase.sbml_R_rxn01520_c0)
   5 10 Methylenetetrahydrofolate + dUMP => dTMP + Dihydrofolate  (cytosol_0)
   Note: PROTEIN_ASSOCIATION:AS40.fsa_assembly.RAST.CDS.835

1678. Chorismate pyruvatemutase (AS40_Kbase.sbml_R_rxn01256_c0)
   Chorismate => Prephenate  (cytosol_0)
   Note: PROTEIN_ASSOCIATION:(AS40.fsa_assembly.RAST.CDS.224 or AS40.fsa_assembly.RAST.CDS.227)

1679. Prephenate NAD plus oxidoreductasedecarboxylating (AS40_Kbase.sbml_R_rxn01268_c0)
   NAD + Prephenate => NADH + CO2 + p hydroxyphenylpyruvate  (cytosol_0)
   Note: PROTEIN_ASSOCIATION:(AS40.fsa_assembly.RAST.CDS.225 or AS40.fsa_assembly.RAST.CDS.216)

1680. Prephenate NADP plus oxidoreductasedecarboxylating (AS40_Kbase.sbml_R_rxn01269_c0)
   NADP + Prephenate => CO2 + NADPH + p hydroxyphenylpyruvate  (cytosol_0)
   Note: PROTEIN_ASSOCIATION:AS40.fsa_assembly.RAST.CDS.225